Achromobacter xylosoxidans GCA_036035015.1 (cristalzucsd/Achromobacter_xylosoxidans): Murein Recycling
Organism: Achromobacter xylosoxidans
32 reactions and 25 genes.
The model file names no subsystems; reactions are grouped by the subsystem or pathway that their identifiers have in BiGG, VMH, KEGG or MetaCyc, so a group may be only a fragment of its pathway.

1. Murein D,D-endopeptidase (murein5px4p) (periplasm) (MDDEP3pp)
   H2O + Two disacharide linked murein units, pentapeptide crosslinked tetrapeptide (A2pm->D-ala) (middle of chain) -> Two linked disacharide pentapeptide and tetrapeptide murein units (uncrosslinked, middle of chain)  (periplasm)
   Genes: G_MEC6411874__46__1 or G_MEC6409977__46__1 or G_MEC6412538__46__1 or G_MEC6408668__46__1

2. Murein D,D-endopeptidase (murein4px4px4p) (periplasm) (MDDEP4pp)
   H2O + Three disacharide linked murein units (tetrapeptide crosslinked tetrapeptide (A2pm->D-ala) & tetrapeptide corsslinked tetrapeptide (A2pm->D-ala)) (middle of chain) -> Three disacharide linked murein units (tetrapeptide crosslinked tetrapeptide (A2pm->D-ala), one uncrosslinked tetrapaptide) (middle of chain)  (periplasm)
   Genes: G_MEC6411874__46__1 or G_MEC6409977__46__1 or G_MEC6412538__46__1 or G_MEC6408668__46__1

3. Murein lytic transglycosylase (murein4px4p4p) (periplasm) (MLTGY4pp)
   Three disacharide linked murein units (tetrapeptide crosslinked tetrapeptide (A2pm->D-ala), one uncrosslinked tetrapaptide) (middle of chain) -> N-Acetyl-D-glucosamine(anhydrous)N-Acetylmuramyl-tetrapeptide + Two disacharide linked murein units, tetrapeptide corsslinked tetrapeptide (A2pm->D-ala) (middle of chain)  (periplasm)
   Genes: G_MEC6407981__46__1 or G_MEC6412040__46__1 or G_MEC6412397__46__1 or G_MEC6408127__46__1

4. N-Acetyl-D-glucosamine(anhydrous)N-Acetylmuramyl-tetrapeptide amidase (periplasm) (AGM4PApp)
   H2O + N-Acetyl-D-glucosamine(anhydrous)N-Acetylmuramyl-tetrapeptide -> L-alanine-D-glutamate-meso-2,6-diaminoheptanedioate-D-alanine + N-Acetyl-D-glucosamine(anhydrous)N-Acetylmuramic acid  (periplasm)
   Genes: G_MEC6412958__46__1 or G_MEC6412575__46__1 or G_MEC6408998__46__1

5. Tetrapeptide L,D-carboxypeptidase (periplasm) (4PCPpp)
   H2O + L-alanine-D-glutamate-meso-2,6-diaminoheptanedioate-D-alanine -> L-alanine-D-glutamate-meso-2,6-diaminoheptanedioate + D-Alanine  (periplasm)
   Genes: G_MEC6412538__46__1

6. Tripeptide (LalaDgluMdap) transport via ABC system (periplasm) (3PEPTabcpp)
   L-alanine-D-glutamate-meso-2,6-diaminoheptanedioate [periplasm] + ATP [cytoplasm] + H2O [cytoplasm] -> H+ [cytoplasm] + ADP [cytoplasm] + Phosphate [cytoplasm] + L-alanine-D-glutamate-meso-2,6-diaminoheptanedioate [cytoplasm]
   Genes: (G_MEC6413147__46__1 and G_MEC6413148__46__1) or G_MEC6410209__46__1 or (G_MEC6413149__46__1 and G_MEC6411688__46__1 and G_MEC6413475__46__1)

7. UDP-N-acetylmuramate:L-alanyl-gamma-D-glutamyl-meso-diaminopimelate ligase (UM3PL)
   UDP-N-acetylmuramate + ATP + L-alanine-D-glutamate-meso-2,6-diaminoheptanedioate -> H+ + ADP + Phosphate + UDP-N-acetylmuramoyl-L-alanyl-D-gamma-glutamyl-meso-2,6-diaminopimelate  (cytoplasm)
   Genes: G_MEC6408098__46__1

8. L-alanyl-gamma-D-glutamyl-meso-diaminopimelate hydrolase (LADGMDH)
   H2O + L-alanine-D-glutamate-meso-2,6-diaminoheptanedioate -> Meso-2,6-Diaminoheptanedioate + L-alanine-D-glutamate  (cytoplasm)
   Genes: G_MEC6411557__46__1

9. GlcNAc-anhMurNAc transport in via proton symport (periplasm) (AGMt2pp)
   H+ [periplasm] + N-Acetyl-D-glucosamine(anhydrous)N-Acetylmuramic acid [periplasm] -> H+ [cytoplasm] + N-Acetyl-D-glucosamine(anhydrous)N-Acetylmuramic acid [cytoplasm]
   Genes: G_MEC6408255__46__1

10. N-Acetyl-D-glucosamine(anhydrous)N-Acetylmuramyl beta -1,4-N-acetylglucosaminidase (AGMH)
   N-Acetyl-D-glucosamine(anhydrous)N-Acetylmuramic acid + H2O -> N-Acetyl-D-glucosamine + 1,6-anhydrous-N-Acetylmuramate  (cytoplasm)
   Genes: G_MEC6410153__46__1

11. 1,6-anhydrous-N-Acetylmuramate kinase (ANHMK)
   ATP + H2O + 1,6-anhydrous-N-Acetylmuramate -> H+ + N-acetylmuramate 6-phosphate + ADP  (cytoplasm)
   Genes: G_MEC6408053__46__1

12. N-Acetyl-D-glucosamine(anhydrous)N-Acetylmuramyl-tetrapeptide L,D-carboxypeptidase (periplasmic) (AGM4PCPpp)
   H2O + N-Acetyl-D-glucosamine(anhydrous)N-Acetylmuramyl-tetrapeptide -> N-Acetyl-D-glucosamine(anhydrous)N-Acetylmuramyl-tripeptide + D-Alanine  (periplasm)
   Genes: G_MEC6412538__46__1

13. N-Acetyl-D-glucosamine(anhydrous)N-Acetylmuramyl-tripeptide amidase (periplasm) (AGM3PApp)
   H2O + N-Acetyl-D-glucosamine(anhydrous)N-Acetylmuramyl-tripeptide -> L-alanine-D-glutamate-meso-2,6-diaminoheptanedioate + N-Acetyl-D-glucosamine(anhydrous)N-Acetylmuramic acid  (periplasm)
   Genes: G_MEC6412958__46__1 or G_MEC6412575__46__1 or G_MEC6408998__46__1

14. GlcNAc-anhMurNAc tripeptide transport in via proton symport (periplasm) (AGM3Pt2pp)
   H+ [periplasm] + N-Acetyl-D-glucosamine(anhydrous)N-Acetylmuramyl-tripeptide [periplasm] -> H+ [cytoplasm] + N-Acetyl-D-glucosamine(anhydrous)N-Acetylmuramyl-tripeptide [cytoplasm]
   Genes: G_MEC6408255__46__1

15. N-Acetyl-D-glucosamine(anhydrous)N-Acetylmuramyl-tripeptide beta -1,4-N-acetylglucosaminidase (AGM3PH)
   N-Acetyl-D-glucosamine(anhydrous)N-Acetylmuramyl-tripeptide + H2O -> 1,6-anhydrous-N-Acetylmuramyl-tripeptide + N-Acetyl-D-glucosamine  (cytoplasm)
   Genes: G_MEC6410153__46__1

16. Anhydrous-N-Acetylmuramyl-tripeptide amidase (AM3PA)
   1,6-anhydrous-N-Acetylmuramyl-tripeptide + H2O -> 1,6-anhydrous-N-Acetylmuramate + L-alanine-D-glutamate-meso-2,6-diaminoheptanedioate  (cytoplasm)
   Genes: G_MEC6409339__46__1

17. N-Acetyl-D-glucosamine(anhydrous)N-Acetylmuramyl-tripeptide amidase (AGM3PA)
   N-Acetyl-D-glucosamine(anhydrous)N-Acetylmuramyl-tripeptide + H2O -> N-Acetyl-D-glucosamine(anhydrous)N-Acetylmuramic acid + L-alanine-D-glutamate-meso-2,6-diaminoheptanedioate  (cytoplasm)
   Genes: G_MEC6409339__46__1

18. GlcNAc-anhMurNAc tetrapeptide transport in via proton symport (periplasm) (AGM4Pt2pp)
   H+ [periplasm] + N-Acetyl-D-glucosamine(anhydrous)N-Acetylmuramyl-tetrapeptide [periplasm] -> H+ [cytoplasm] + N-Acetyl-D-glucosamine(anhydrous)N-Acetylmuramyl-tetrapeptide [cytoplasm]
   Genes: G_MEC6408255__46__1

19. N-Acetyl-D-glucosamine(anhydrous)N-Acetylmuramyl-tetrapeptide L,D-carboxypeptidase (AGM4PCP)
   N-Acetyl-D-glucosamine(anhydrous)N-Acetylmuramyl-tetrapeptide + H2O -> N-Acetyl-D-glucosamine(anhydrous)N-Acetylmuramyl-tripeptide + D-Alanine  (cytoplasm)
   Genes: G_MEC6411943__46__1

20. N-Acetyl-D-glucosamine(anhydrous)N-Acetylmuramyl-tetrapeptide beta -1,4-N-acetylglucosaminidase (AGM4PH)
   N-Acetyl-D-glucosamine(anhydrous)N-Acetylmuramyl-tetrapeptide + H2O -> N-Acetyl-D-glucosamine + 1,6-anhydrous-N-Acetylmuramyl-tetrapeptide  (cytoplasm)
   Genes: G_MEC6410153__46__1

21. Anhydrous-N-Acetylmuramyl-tetrapeptide L,D-carboxypeptidase (AM4PCP)
   1,6-anhydrous-N-Acetylmuramyl-tetrapeptide + H2O -> 1,6-anhydrous-N-Acetylmuramyl-tripeptide + D-Alanine  (cytoplasm)
   Genes: G_MEC6411943__46__1

22. Anhydrous-N-Acetylmuramyl-tetrapeptide amidase (AM4PA)
   1,6-anhydrous-N-Acetylmuramyl-tetrapeptide + H2O -> L-alanine-D-glutamate-meso-2,6-diaminoheptanedioate-D-alanine + 1,6-anhydrous-N-Acetylmuramate  (cytoplasm)
   Genes: G_MEC6409339__46__1

23. Tetrapeptide L,D-carboxypeptidase (4PCP)
   L-alanine-D-glutamate-meso-2,6-diaminoheptanedioate-D-alanine + H2O -> D-Alanine + L-alanine-D-glutamate-meso-2,6-diaminoheptanedioate  (cytoplasm)
   Genes: G_MEC6411943__46__1

24. UDP-N-acetylmuramate:L-alanyl-gamma-D-glutamyl-meso-diaminopimelate-D-alanine ligase (UM4PL)
   UDP-N-acetylmuramate + ATP + L-alanine-D-glutamate-meso-2,6-diaminoheptanedioate-D-alanine -> H+ + ADP + Phosphate + UDP-N-acetylmuramoyl-L-alanyl-D-gamma-glutamyl-meso-2,6-diaminopimelate-D-alanine  (cytoplasm)
   Genes: G_MEC6408098__46__1

25. UDP-N-acetylmuramoyl-L-alanyl-D-gamma-glutamyl-meso-2,6-diaminopimelate-D-alanine L,D-carboxypeptidase (UM4PCP)
   UDP-N-acetylmuramoyl-L-alanyl-D-gamma-glutamyl-meso-2,6-diaminopimelate-D-alanine + H2O -> UDP-N-acetylmuramoyl-L-alanyl-D-gamma-glutamyl-meso-2,6-diaminopimelate + D-Alanine  (cytoplasm)
   Genes: G_MEC6411943__46__1

26. N-Acetyl-D-glucosamine(anhydrous)N-Acetylmuramyl-tetrapeptide amidase (AGM4PA)
   N-Acetyl-D-glucosamine(anhydrous)N-Acetylmuramyl-tetrapeptide + H2O -> L-alanine-D-glutamate-meso-2,6-diaminoheptanedioate-D-alanine + N-Acetyl-D-glucosamine(anhydrous)N-Acetylmuramic acid  (cytoplasm)
   Genes: G_MEC6409339__46__1

27. Murein D,D-endopeptidase (murein4px4p) (periplasm) (MDDEP1pp)
   H2O + Two disacharide linked murein units, tetrapeptide corsslinked tetrapeptide (A2pm->D-ala) (middle of chain) -> Two linked disacharide tetrapeptide murein units (uncrosslinked, middle of chain)  (periplasm)
   Genes: G_MEC6412538__46__1 or G_MEC6411874__46__1 or G_MEC6409977__46__1 or G_MEC6408052__46__1

28. Murein lytic transglycosylase (murein4p4p) (periplasm) (MLTGY1pp)
   Two linked disacharide tetrapeptide murein units (uncrosslinked, middle of chain) -> 2 N-Acetyl-D-glucosamine(anhydrous)N-Acetylmuramyl-tetrapeptide  (periplasm)
   Genes: G_MEC6407981__46__1 or G_MEC6412040__46__1 or G_MEC6412397__46__1 or G_MEC6408127__46__1

29. Murein D,D-endopeptidase (murein3px4p) (periplasm) (MDDEP2pp)
   Two disacharide linked murein units, tripeptide crosslinked tetrapeptide (A2pm->D-ala) (middle of chain) + H2O -> Two linked disacharide tetrapeptide and tripeptide murein units (uncrosslinked, middle of chain)  (periplasm)
   Genes: G_MEC6412538__46__1 or G_MEC6411874__46__1 or G_MEC6409977__46__1 or G_MEC6408052__46__1

30. Murein lytic transglycosylase (murein4p3p) (periplasm) (MLTGY2pp)
   Two linked disacharide tetrapeptide and tripeptide murein units (uncrosslinked, middle of chain) -> N-Acetyl-D-glucosamine(anhydrous)N-Acetylmuramyl-tetrapeptide + N-Acetyl-D-glucosamine(anhydrous)N-Acetylmuramyl-tripeptide  (periplasm)
   Genes: G_MEC6407981__46__1 or G_MEC6412040__46__1 or G_MEC6412397__46__1 or G_MEC6408127__46__1

31. Murein L,D-endopeptidase (murein3px3p) (periplasm) (MLDEP1pp)
   H2O + Two disacharide linked murein units, tripeptide crosslinked tripeptide (A2pm->A2pm) (middle of chain) -> Two linked disacharide tripeptide murein units (uncrosslinked, middle of chain)  (periplasm)
   Genes: G_MEC6411874__46__1 or G_MEC6412538__46__1

32. Murein lytic transglycosylase (murein3p3p) (periplasm) (MLTGY3pp)
   Two linked disacharide tripeptide murein units (uncrosslinked, middle of chain) -> 2 N-Acetyl-D-glucosamine(anhydrous)N-Acetylmuramyl-tripeptide  (periplasm)
   Genes: G_MEC6407981__46__1 or G_MEC6412040__46__1 or G_MEC6412397__46__1 or G_MEC6408127__46__1